A KEGG organism pathway
Organism: Cupriavidus sp. ISTL7 (Prokaryotes > Bacteria > Betaproteobacteria > Cupriavidus)
Derived from the reference map by orthology, which does not show that the pathway is active here.
Only part of this genome's gene assignments is listed here.

Reaction sequence 1:
Step 1: L-Glutamate => gamma-L-Glutamyl-L-cysteine. ATP + L-Glutamate + L-Cysteine <=> ADP + Orthophosphate + gamma-L-Glutamyl-L-cysteine (R00894, EC 6.3.2.2). Catalysed by glutamate---cysteine ligase: gshA (IC580_01355); glutamate---cysteine ligase / carboxylate-amine ligase: IC580_14325.
Step 2: gamma-L-Glutamyl-L-cysteine => Glutathione. ATP + gamma-L-Glutamyl-L-cysteine + Glycine <=> ADP + Orthophosphate + Glutathione (R00497, EC 6.3.2.3). Catalysed by glutathione synthase: gshB (IC580_01360).

Further reactions:
  5-Oxoproline => L-Glutamate. ATP + 5-Oxoproline + 2 H2O <=> ADP + Orthophosphate + L-Glutamate (R00251, EC 3.5.2.9). Catalysed by 5-oxoprolinase (ATP-hydrolysing): IC580_07935; 5-oxoprolinase (ATP-hydrolysing) subunit C: IC580_00225.
  NADPH + Glutathione disulfide => NADP+ + Glutathione. 2 Glutathione + NADP+ <=> Glutathione disulfide + NADPH + H+ (R00115, EC 1.8.1.7). Catalysed by glutathione reductase (NADPH): IC580_14820.
  Glutathione => Glutathione disulfide. Hydrogen peroxide + 2 Glutathione <=> Glutathione disulfide + 2 H2O (R00274, EC 1.11.1.9). Catalysed by glutathione peroxidase: IC580_11990.
  Glutathione => Cys-Gly + L-Glutamate. Glutathione + H2O <=> Cys-Gly + L-Glutamate (R00494, EC 3.4.19.13). Catalysed by gamma-glutamyltranspeptidase / glutathione hydrolase: ggt (IC580_03235), ggt (IC580_10880), ggt (IC580_16205), IC580_20735.
  Cys-Gly => Glycine + L-Cysteine. Cys-Gly + H2O <=> L-Cysteine + Glycine (R00899, EC 3.4.11.2). Catalysed by aminopeptidase N: pepN (IC580_04235).
  Glutathione + L-Amino acid => (5-L-Glutamyl)-L-amino acid + Cys-Gly. Glutathione + L-Amino acid <=> Cys-Gly + (5-L-Glutamyl)-L-amino acid (R01262, EC 2.3.2.2). Catalysed by gamma-glutamyltranspeptidase / glutathione hydrolase: ggt, IC580_20735.
  R-S-Glutathione => R-S-Cysteinylglycine + L-Glutamate. R-S-Glutathione + H2O <=> R-S-Cysteinylglycine + L-Glutamate (R03916, EC 2.3.2.2). Catalysed by gamma-glutamyltranspeptidase / glutathione hydrolase: ggt, IC580_20735.
  R-S-Cysteinylglycine => S-Substituted L-cysteine + Glycine. R-S-Cysteinylglycine + H2O <=> S-Substituted L-cysteine + Glycine (R04951, EC 3.4.11.2). Catalysed by aminopeptidase N: pepN.
  NADP+ => NADPH. Isocitrate + NADP+ <=> 2-Oxoglutarate + CO2 + NADPH + H+ (R00267, EC 1.1.1.42). Catalysed by isocitrate dehydrogenase: icd (IC580_11765).
  NADP+ => NADPH. beta-D-Glucose 6-phosphate + NADP+ <=> D-Glucono-1,5-lactone 6-phosphate + NADPH + H+ (R02736, EC 1.1.1.363, 1.1.1.49). Catalysed by glucose-6-phosphate 1-dehydrogenase: zwf (IC580_23565).

This pathway is Glutathione metabolism - Cupriavidus sp. ISTL7.
KEGG pathway cupr00480
Class: Metabolism > Metabolism of other amino acids

Modules complete in this genome:
  Glutathione biosynthesis, glutamate => glutathione (M00118)
